One subsystem of Acidaminococcus fermentans DSM 20731 (complicatedZ/CGP), a genome-scale metabolic model of Acidaminococcus fermentans DSM 20731: 3 reactions and 4 genes.
The model file names no subsystems; reactions are grouped by the subsystem or pathway that their identifiers have in BiGG, VMH, KEGG or MetaCyc, so a group may be only a fragment of its pathway.

1. Sulfate Adenylyltransferase, EC 2.7.7.4
   ATP + H+ + sulfate -> 5-adenylyl sulfate(2-) + Diphosphate  (cytosol)
   Genes: 575584.3.1511_10.peg or 575584.3.1512_9.peg

2. Adenosine Monophosphate Deaminase, EC 3.5.4.17, 3.5.4.6
   AMP + H2O + H+ -> IMP + Ammonium  (cytosol)
   Genes: HMPREF0015_RS07570

3. Ap4A Hydrolase, Asymmetrically, EC 3.6.1.17
   P(1),P(4)-bis(5-adenosyl) tetraphosphate(4-) + H2O -> AMP + ATP + 2 H+  (cytosol)
   Genes: BN1197_RS00960

Genes: 575584.3.1511_10.peg, 575584.3.1512_9.peg, HMPREF0015_RS07570, BN1197_RS00960

Subsystem: Nucleotides